AGORA2 Escherichia coli KTE240: Glycerophospholipid metabolism (part 1 of 2)
Organism: Escherichia coli KTE240
203 reactions and 75 genes.

reaction | equation | compartment | EC | gene rule | PMID
2-Acyl-1-(1-alkenyl)-sn-glycero-3-phosphate hydrolase | 2-Acyl-1-(1-Alkenyl)-Sn-Glycero-3-Phosphate + H2O <-> 1-Alkenyl-2-acylglycerol + 2 H+ + phosphate | cytosol | - | WP_001513821.1 | -
Acetyl-CoA:1-alkyl-sn-glycero-3-phosphate 2-O-acetyltransferase | 1-alkyl-sn-glycerol 3-phosphate(1-) + Acetyl-CoA + H+ <-> 2-Acetyl-1-alkyl-sn-glycero-3-phosphate + CoA | cytosol | - | WP_000989442.1 or A19A_RS13450 | -
14-methyl-hexa-decanoyl-ACP[acyl-carrier-protein] transferase | 14-methyl-hexa-decanoyl-ACP + CoA <-> acyl carrier protein + fa12coa,Anteiso-C17:0 CoA Anteisoheptadecanoyl-CoA | cytosol | 2.3.1.180 | A19A_RS15855 | -
2-methylbutanoyl-CoA[acyl-carrier-protein] transferase | 2-methylbutanoyl-CoA(4-) + acyl carrier protein <-> 2-methylbutanoyl-ACP,2-methylbutyryl-ACP + CoA | cytosol | 2.3.1.180 | A19A_RS15855 | -
12-methyl-tetra-decanoyl-ACP[acyl-carrier-protein] transferase | 12-methyl-tetra-decanoyl-ACP + CoA <-> acyl carrier protein + fa4coa,Anteiso-C15:0 CoA Anteisopentadecanoyl-CoA | cytosol | 2.3.1.180 | A19A_RS15855 | -
2-methylpropionyl-CoA[acyl-carrier-protein] transferase | acyl carrier protein + isobutyryl-CoA(4-) <-> 2-methylpropionyl-ACP,isobutyryl-ACP + CoA | cytosol | 2.3.1.180 | A19A_RS15855 | -
14-methyl-pentadecanoyl-ACP[acyl-carrier-protein] transferase | 14-methyl-pentadecanoyl-ACP + CoA <-> acyl carrier protein + fa6coa,Iso-C16:0 CoA Isohexadecanoyl-CoA | cytosol | 2.3.1.180 | A19A_RS15855 | -
15-methyl-hexa-decanoyl-ACP[acyl-carrier-protein] transferase | 15-methyl-hexa-decanoyl-ACP + CoA <-> acyl carrier protein + fa11coa, Iso-C17:0 CoA Isoheptadecanoyl-CoA | cytosol | 2.3.1.180 | A19A_RS15855 | -
13-methyl-tetra-decanoyl-ACP[acyl-carrier-protein] transferase | 13-methyl-tetra-decanoyl-ACP + CoA <-> acyl carrier protein + fa3coa,Iso-C15:0 CoA Isopentadecanoyl-CoA | cytosol | 2.3.1.180 | A19A_RS15855 | -
12-methyl-tridecanoyl-ACP[acyl-carrier-protein] transferase | 12-methyl-tridecanoyl-ACP + CoA <-> acyl carrier protein + fa1coa,Iso-C14:0 CoA Isotetradecanoyl-CoA | cytosol | 2.3.1.180 | A19A_RS15855 | -
3-methylbutanoyl-CoA[acyl-carrier-protein] transferase | acyl carrier protein + Isovaleryl-CoA <-> 3-methylbutanoyl-ACP,isovaleryl-ACP + CoA | cytosol | 2.3.1.180 | A19A_RS15855 | -
hexadecanoyl-ACP[acyl-carrier-protein] transferase | CoA + Palmitoyl-ACP (n-C16:0ACP) <-> acyl carrier protein + Palmitoyl-CoA (n-C16:0CoA) | cytosol | 2.3.1.180 | A19A_RS15855 | -
stearyl-ACP[acyl-carrier-protein] transferase | CoA + Octadecanoyl-ACP (n-C18:0ACP) <-> acyl carrier protein + Stearoyl-CoA (n-C18:0CoA) | cytosol | 2.3.1.180 | A19A_RS15855 | -
tetradecanoyl-ACP[acyl-carrier-protein] transferase | CoA + Myristoyl-ACP (n-C14:0ACP) <-> acyl carrier protein + Tetradecanoyl-CoA (n-C14:0CoA) | cytosol | 2.3.1.180 | A19A_RS15855 | -
myristoyl-1-acylglycerol-3-phosphate O-acyltransferase | 1-tetradecanoyl-sn-glycerol 3-phosphate + Tetradecanoyl-CoA (n-C14:0CoA) -> CoA + 1,2-ditetradecanoyl-sn-glycerol 3-phosphate | cytosol | 2.3.1.51 | WP_000965712.1 or A19A_RS06995 | -
CDP-diacylglycerol synthetase (n-C14:0) | CTP + H+ + 1,2-ditetradecanoyl-sn-glycerol 3-phosphate -> CDP-1,2-ditetradecanoylglycerol + Diphosphate | cytosol | 2.7.7.41 | WP_000922441.1 or A19A_RS14870 or A19A_RS19910 | -
CDP-Diacylglycerol pyrophostatase (n-C14:0) | CDP-1,2-ditetradecanoylglycerol + H2O -> CMP + 2 H+ + 1,2-ditetradecanoyl-sn-glycerol 3-phosphate | cytosol | 3.6.1.26 | WP_000709001.1 or A19A_RS02540 | -
Phosphatidylglycerol synthase (n-C14:0) | CDP-1,2-ditetradecanoylglycerol + Glycerol 3-phosphate -> CMP + H+ + Phosphatidylglycerophosphate (ditetradecanoyl, n-C14:0) | cytosol | 2.7.8.5 | WP_001160187.1 or A19A_RS12680 or A19A_RS14875 | -
phosphatidylglycerol phosphate phosphatase (n-C14:0) | H2O + Phosphatidylglycerophosphate (ditetradecanoyl, n-C14:0) -> Phosphatidylglycerol (ditetradecanoyl, n-C14:0) + phosphate | cytosol | 3.1.3.27 | (WP_000154049.1 or A19A_RS18800) or (A19A_RS15260 or WP_001256553.1) | -
myristoyl-cardiolipin synthase | 2 Phosphatidylglycerol (ditetradecanoyl, n-C14:0) <-> cardiolipin (tetratetradecanoyl, n-C14:0) + Glycerol | cytosol | 2.7.8.- | A19A_RS00765 or A19A_RS17245 | -
palmitoyl-cardiolipin synthase | 2 Phosphatidylglycerol (dihexadecanoyl, n-C16:0) <-> cardiolipin (tetrahexadecanoyl, n-C16:0) + Glycerol | cytosol | 2.7.8.- | A19A_RS00765 or A19A_RS17245 | -
stearoyl-cardiolipin synthase | 2 Phosphatidylglycerol (dioctadecanoyl, n-C18:0) <-> cardiolipin (tetraoctadecanoyl, n-C18:0) + Glycerol | cytosol | 2.7.8.- | A19A_RS17245 or A19A_RS00765 | -
anteisopentadecanoyl-cardiolipin synthase | 2 Phosphatidylglycerol (12-methyl-tetradecanoyl, anteiso-C15) <-> cardiolipin (12-methyl-tetradecanoyl, anteiso-C15) + Glycerol | cytosol | 2.7.8.- | A19A_RS17245 or A19A_RS00765 | -
anteisoheptadecanoyl-cardiolipin synthase | 2 Phosphatidylglycerol (14-methyl-hexadecanoyl, anteiso-C17) <-> cardiolipin (14-methyl-hexadecanoyl, anteiso-C17) + Glycerol | cytosol | 2.7.8.- | A19A_RS17245 or A19A_RS00765 | -
isotetradecanoyl-cardiolipin synthase | 2 Phosphatidylglycerol (12-methyltridecanoyl, iso-C14) <-> cardiolipin (12-methyl-tridecanoyl, iso-C14) + Glycerol | cytosol | 2.7.8.- | A19A_RS17245 or A19A_RS00765 | -
isopentadecanoyl-cardiolipin synthase | 2 Phosphatidylglycerol (13-methyltetradecanoyl, iso-C15) <-> cardiolipin (13-methyl-tetradecanoyl, iso-C15) + Glycerol | cytosol | 2.7.8.- | A19A_RS00765 or A19A_RS17245 | -
isohexadecanoyl-cardiolipin synthase | 2 Phosphatidylglycerol (14-methylpentadecanoyl, iso-C16) <-> cardiolipin (14-methyl-pentadecanoyl, iso-C16) + Glycerol | cytosol | 2.7.8.- | A19A_RS00765 or A19A_RS17245 | -
isoheptadecanoyl-cardiolipin synthase | 2 Phosphatidylglycerol (15-methyl-hexadecanoyl, iso-C17) <-> cardiolipin (15-methyl-hexadecanoyl, iso-C17) + Glycerol | cytosol | 2.7.8.- | A19A_RS00765 or A19A_RS17245 | -
Glycerol dehydrogenase | Glycerol + NAD+ -> glycerone + H+ + NADH | cytosol | 1.1.1.6 | (A19A_RS02380 or A19A_RS18050 or WP_000374010.1) or (A19A_RS02380 or WP_000374010.1 or A19A_RS18050) | -
Glycerol Kinase | ATP + Glycerol -> ADP + Glycerol 3-phosphate + H+ | cytosol | 2.7.1.30 | WP_000136788.1 or A19A_RS02500 | -
glycerol-3-phosphate acyltransferase (C12:0) | Dodecanoyl-ACP (n-C12:0ACP) + Glycerol 3-phosphate -> 1-acyl-sn-glycerol 3-phosphate(2-) + acyl carrier protein | cytosol | 2.3.1.15 | (WP_001272796.1 or A19A_RS01890) or (A19A_RS06755 and A19A_RS15865) | -
1-tetradecanoyl-sn-glycerol 3-phosphate O-acyltransferase (n-C12:0) | 1-acyl-sn-glycerol 3-phosphate(2-) + Dodecanoyl-ACP (n-C12:0ACP) -> acyl carrier protein + 1,2-didodecanoyl-sn-glycerol 3-phosphate | cytosol | 2.3.1.51 | A19A_RS06995 or WP_000965712.1 | -
CDP-diacylglycerol synthetase (n-C12:0) | CTP + H+ + 1,2-didodecanoyl-sn-glycerol 3-phosphate -> CDP-1,2-didodecanoylglycerol + Diphosphate | cytosol | 2.7.7.41 | A19A_RS19910 or A19A_RS14870 or WP_000922441.1 | -
CDP-Diacylglycerol pyrophostatase (n-C12:0) | CDP-1,2-didodecanoylglycerol + H2O -> CMP + 2 H+ + 1,2-didodecanoyl-sn-glycerol 3-phosphate | cytosol | 3.6.1.26 | WP_000709001.1 or A19A_RS02540 | -
Phosphatidylglycerol synthase (n-C12:0) | CDP-1,2-didodecanoylglycerol + Glycerol 3-phosphate -> CMP + H+ + Phosphatidylglycerophosphate (didodecanoyl, n-C12:0) | cytosol | 2.7.8.5 | WP_001160187.1 or A19A_RS12680 or A19A_RS14875 | -
phosphatidylglycerol phosphate phosphatase (n-C14:0) | H2O + Phosphatidylglycerophosphate (didodecanoyl, n-C12:0) -> Phosphatidylglycerol (didodecanoyl, n-C12:0) + phosphate | cytosol | 3.1.3.27 | (WP_000154049.1 or A19A_RS18800) or (A19A_RS15260 or WP_001256553.1) | -
Phosphatidylserine syntase (n-C12:0) | CDP-1,2-didodecanoylglycerol + L-serine -> CMP + H+ + phosphatidylserine (didodecanoyl, n-C12:0) | cytosol | 2.7.8.8 | A19A_RS09415 | -
Phosphatidylserine decarboxylase (n-C12:0) | H+ + phosphatidylserine (didodecanoyl, n-C12:0) -> CO2 + phosphatidylethanolamine (didodecanoyl, n-C12:0) | cytosol | 4.1.1.65 | A19A_RS22330 | -
Lysophospholipase L1 (2-acylglycerophosphotidate, n-C12:0) | 1-acyl-sn-glycerol 3-phosphate(2-) + H2O -> laurate + Glycerol 3-phosphate + H+ | cytosol | 3.1.1.5 | WP_000487668.1 or A19A_RS03050 | -
glycerol-3-phosphate acyltransferase (C14:0) | Glycerol 3-phosphate + Myristoyl-ACP (n-C14:0ACP) -> 1-tetradecanoyl-sn-glycerol 3-phosphate + acyl carrier protein | cytosol | 2.3.1.15 | (WP_001272796.1 or A19A_RS01890) or (A19A_RS15865 and A19A_RS06755) | -
1-tetradecanoyl-sn-glycerol 3-phosphate O-acyltransferase (n-C14:0) | 1-tetradecanoyl-sn-glycerol 3-phosphate + Myristoyl-ACP (n-C14:0ACP) -> acyl carrier protein + 1,2-ditetradecanoyl-sn-glycerol 3-phosphate | cytosol | 2.3.1.51 | WP_000965712.1 or A19A_RS06995 | -
Lysophospholipase L1 (2-acylglycerophosphotidate, n-C14:0) | 1-tetradecanoyl-sn-glycerol 3-phosphate + H2O -> Glycerol 3-phosphate + H+ + tetradecanoate (n-C14:0) | cytosol | 3.1.1.5 | A19A_RS03050 or WP_000487668.1 | -
glycerol-3-phosphate acyltransferase (C14:1) | Glycerol 3-phosphate + cis-tetradec-7-enoyl-[acyl-carrier protein] (n-C14:1) -> 1-tetradec-7-enoyl-sn-glycerol 3-phosphate + acyl carrier protein | cytosol | 2.3.1.15 | (WP_001272796.1 or A19A_RS01890) or (A19A_RS06755 and A19A_RS15865) | -
1-tetradec-7-enoyl-sn-glycerol 3-phosphate O-acyltransferase (n-C14:1) | 1-tetradec-7-enoyl-sn-glycerol 3-phosphate + cis-tetradec-7-enoyl-[acyl-carrier protein] (n-C14:1) -> acyl carrier protein + 1,2-ditetradec-7-enoyl-sn-glycerol 3-phosphate | cytosol | 2.3.1.51 | WP_000965712.1 or A19A_RS06995 | -
CDP-diacylglycerol synthetase (n-C14:1) | CTP + H+ + 1,2-ditetradec-7-enoyl-sn-glycerol 3-phosphate -> CDP-1,2-ditetradec-7-enoylglycerol + Diphosphate | cytosol | 2.7.7.41 | A19A_RS14870 or WP_000922441.1 or A19A_RS19910 | -
CDP-Diacylglycerol pyrophostatase (n-C14:1) | CDP-1,2-ditetradec-7-enoylglycerol + H2O -> CMP + 2 H+ + 1,2-ditetradec-7-enoyl-sn-glycerol 3-phosphate | cytosol | 3.6.1.26 | A19A_RS02540 or WP_000709001.1 | -
Phosphatidylglycerol synthase (n-C14:1) | CDP-1,2-ditetradec-7-enoylglycerol + Glycerol 3-phosphate -> CMP + H+ + Phosphatidylglycerophosphate (ditetradec-7-enoyl, n-C14:1) | cytosol | 2.7.8.5 | A19A_RS14875 or WP_001160187.1 or A19A_RS12680 | -
phosphatidylglycerol phosphate phosphatase (n-C14:1) | H2O + Phosphatidylglycerophosphate (ditetradec-7-enoyl, n-C14:1) -> Phosphatidylglycerol (ditetradec-7-enoyl, n-C14:1) + phosphate | cytosol | 3.1.3.27 | (A19A_RS18800 or WP_000154049.1) or (A19A_RS15260 or WP_001256553.1) | -
Phosphatidylserine syntase (n-C14:1) | CDP-1,2-ditetradec-7-enoylglycerol + L-serine -> CMP + H+ + phosphatidylserine (ditetradec-7-enoyl, n-C14:1) | cytosol | 2.7.8.8 | A19A_RS09415 | -
Phosphatidylserine decarboxylase (n-C14:1) | H+ + phosphatidylserine (ditetradec-7-enoyl, n-C14:1) -> CO2 + phosphatidylethanolamine (ditetradec-7-enoyl, n-C14:1) | cytosol | 4.1.1.65 | A19A_RS22330 | -
Lysophospholipase L1 (2-acylglycerophosphotidate, n-C14:1) | 1-tetradec-7-enoyl-sn-glycerol 3-phosphate + H2O -> Glycerol 3-phosphate + H+ + tetradecenoate (n-C14:1) | cytosol | 3.1.1.5 | WP_000487668.1 or A19A_RS03050 | -
glycerol-3-phosphate acyltransferase (C16:0) | Glycerol 3-phosphate + Palmitoyl-ACP (n-C16:0ACP) -> 1-hexadecanoyl-sn-glycerol 3-phosphate + acyl carrier protein | cytosol | 2.3.1.15 | (A19A_RS01890 or WP_001272796.1) or (A19A_RS06755 and A19A_RS15865) | -
palmitoyl-1-acylglycerol-3-phosphate O-acyltransferase | 1-hexadecanoyl-sn-glycerol 3-phosphate + Palmitoyl-CoA (n-C16:0CoA) -> CoA + 1,2-dihexadecanoyl-sn-glycerol 3-phosphate | cytosol | 2.3.1.51 | A19A_RS06995 or WP_000965712.1 | -
CDP-diacylglycerol synthetase (n-C16:0) | CTP + H+ + 1,2-dihexadecanoyl-sn-glycerol 3-phosphate -> CDP-1,2-dihexadecanoylglycerol + Diphosphate | cytosol | 2.7.7.41 | WP_000922441.1 or A19A_RS14870 or A19A_RS19910 | -
CDP-Diacylglycerol pyrophostatase (n-C16:0) | CDP-1,2-dihexadecanoylglycerol + H2O -> CMP + 2 H+ + 1,2-dihexadecanoyl-sn-glycerol 3-phosphate | cytosol | 3.6.1.26 | A19A_RS02540 or WP_000709001.1 | -
Phosphatidylglycerol synthase (n-C16:0) | CDP-1,2-dihexadecanoylglycerol + Glycerol 3-phosphate -> CMP + H+ + Phosphatidylglycerophosphate (dihexadecanoyl, n-C16:0) | cytosol | 2.7.8.5 | A19A_RS12680 or WP_001160187.1 or A19A_RS14875 | -
phosphatidylglycerol phosphate phosphatase (n-C16:0) | H2O + Phosphatidylglycerophosphate (dihexadecanoyl, n-C16:0) -> Phosphatidylglycerol (dihexadecanoyl, n-C16:0) + phosphate | cytosol | 3.1.3.27 | (WP_000154049.1 or A19A_RS18800) or (WP_001256553.1 or A19A_RS15260) | -
Phosphatidylserine syntase (n-C16:0) | CDP-1,2-dihexadecanoylglycerol + L-serine -> CMP + H+ + phosphatidylserine (dihexadecanoyl, n-C16:0) | cytosol | 2.7.8.8 | A19A_RS09415 | -
Phosphatidylserine decarboxylase (n-C16:0) | H+ + phosphatidylserine (dihexadecanoyl, n-C16:0) -> CO2 + phosphatidylethanolamine (dihexadecanoyl, n-C16:0) | cytosol | 4.1.1.65 | A19A_RS22330 | -
1-hexadecanoyl-sn-glycerol 3-phosphate O-acyltransferase (n-C16:0) | 1-hexadecanoyl-sn-glycerol 3-phosphate + Palmitoyl-ACP (n-C16:0ACP) -> acyl carrier protein + 1,2-dihexadecanoyl-sn-glycerol 3-phosphate | cytosol | 2.3.1.51 | A19A_RS06995 or WP_000965712.1 | -
Lysophospholipase L1 (2-acylglycerophosphotidate, n-C16:0) | 1-hexadecanoyl-sn-glycerol 3-phosphate + H2O -> Glycerol 3-phosphate + H+ + Hexadecanoate (n-C16:0) | cytosol | 3.1.1.5 | WP_000487668.1 or A19A_RS03050 | -
glycerol-3-phosphate acyltransferase (C16:1) | Glycerol 3-phosphate + cis-hexadec-9-enoyl-[acyl-carrier protein] (n-C16:1) -> 1-hexadec-9-enoyl-sn-glycerol 3-phosphate + acyl carrier protein | cytosol | 2.3.1.15 | (A19A_RS01890 or WP_001272796.1) or (A19A_RS15865 and A19A_RS06755) | -
1-hexadec-7-enoyl-sn-glycerol 3-phosphate O-acyltransferase (n-C16:1) | 1-hexadec-9-enoyl-sn-glycerol 3-phosphate + cis-hexadec-9-enoyl-[acyl-carrier protein] (n-C16:1) -> acyl carrier protein + 1,2-dihexadec-9-enoyl-sn-glycerol 3-phosphate | cytosol | 2.3.1.51 | A19A_RS06995 or WP_000965712.1 | -
CDP-diacylglycerol synthetase (n-C16:1) | CTP + H+ + 1,2-dihexadec-9-enoyl-sn-glycerol 3-phosphate -> CDP-1,2-dihexadec-9-enoylglycerol + Diphosphate | cytosol | 2.7.7.41 | WP_000922441.1 or A19A_RS14870 or A19A_RS19910 | -
CDP-Diacylglycerol pyrophostatase (n-C16:1) | CDP-1,2-dihexadec-9-enoylglycerol + H2O -> CMP + 2 H+ + 1,2-dihexadec-9-enoyl-sn-glycerol 3-phosphate | cytosol | 3.6.1.26 | WP_000709001.1 or A19A_RS02540 | -
Phosphatidylglycerol synthase (n-C16:1) | CDP-1,2-dihexadec-9-enoylglycerol + Glycerol 3-phosphate -> CMP + H+ + Phosphatidylglycerophosphate (dihexadec-9-enoyl, n-C16:1) | cytosol | 2.7.8.5 | A19A_RS14875 or A19A_RS12680 or WP_001160187.1 | -
phosphatidylglycerol phosphate phosphatase (n-C16:1) | H2O + Phosphatidylglycerophosphate (dihexadec-9-enoyl, n-C16:1) -> Phosphatidylglycerol (dihexadec-9-enoyl, n-C16:1) + phosphate | cytosol | 3.1.3.27 | (A19A_RS18800 or WP_000154049.1) or (WP_001256553.1 or A19A_RS15260) | -
Phosphatidylserine syntase (n-C16:1) | CDP-1,2-dihexadec-9-enoylglycerol + L-serine -> CMP + H+ + phosphatidylserine (dihexadec-9-enoyl, n-C16:1) | cytosol | 2.7.8.8 | A19A_RS09415 | -
Phosphatidylserine decarboxylase (n-C16:1) | H+ + phosphatidylserine (dihexadec-9-enoyl, n-C16:1) -> CO2 + phosphatidylethanolamine (dihexadec-9enoyl, n-C16:1) | cytosol | 4.1.1.65 | A19A_RS22330 | -
Lysophospholipase L1 (2-acylglycerophosphotidate, n-C16:1) | 1-hexadec-9-enoyl-sn-glycerol 3-phosphate + H2O -> Glycerol 3-phosphate + H+ + Hexadecenoate (n-C16:1) | cytosol | 3.1.1.5 | WP_000487668.1 or A19A_RS03050 | -
glycerol-3-phosphate acyltransferase (C18:0) | Glycerol 3-phosphate + Octadecanoyl-ACP (n-C18:0ACP) -> 1-octadecanoyl-sn-glycerol 3-phosphate + acyl carrier protein | cytosol | 2.3.1.15 | (A19A_RS01890 or WP_001272796.1) or (A19A_RS15865 and A19A_RS06755) | -
stearoyl-1-acylglycerol-3-phosphate O-acyltransferase | 1-octadecanoyl-sn-glycerol 3-phosphate + Stearoyl-CoA (n-C18:0CoA) -> CoA + 1,2-dioctadecanoyl-sn-glycerol 3-phosphate | cytosol | 2.3.1.51 | A19A_RS06995 or WP_000965712.1 | -
CDP-diacylglycerol synthetase (n-C18:0) | CTP + H+ + 1,2-dioctadecanoyl-sn-glycerol 3-phosphate -> CDP-1,2-dioctadecanoylglycerol + Diphosphate | cytosol | 2.7.7.41 | A19A_RS14870 or WP_000922441.1 or A19A_RS19910 | -
CDP-Diacylglycerol pyrophostatase (n-C18:0) | CDP-1,2-dioctadecanoylglycerol + H2O -> CMP + 2 H+ + 1,2-dioctadecanoyl-sn-glycerol 3-phosphate | cytosol | 3.6.1.26 | WP_000709001.1 or A19A_RS02540 | -
Phosphatidylglycerol synthase (n-C18:0) | CDP-1,2-dioctadecanoylglycerol + Glycerol 3-phosphate -> CMP + H+ + Phosphatidylglycerophosphate (dioctadecanoyl, n-C18:0) | cytosol | 2.7.8.5 | A19A_RS14875 or A19A_RS12680 or WP_001160187.1 | -
phosphatidylglycerol phosphate phosphatase (n-C18:0) | H2O + Phosphatidylglycerophosphate (dioctadecanoyl, n-C18:0) -> Phosphatidylglycerol (dioctadecanoyl, n-C18:0) + phosphate | cytosol | 3.1.3.27 | (A19A_RS18800 or WP_000154049.1) or (WP_001256553.1 or A19A_RS15260) | -
Phosphatidylserine syntase (n-C18:0) | CDP-1,2-dioctadecanoylglycerol + L-serine -> CMP + H+ + phosphatidylserine (dioctadecanoyl, n-C18:0) | cytosol | 2.7.8.8 | A19A_RS09415 | -
Phosphatidylserine decarboxylase (n-C18:0) | H+ + phosphatidylserine (dioctadecanoyl, n-C18:0) -> CO2 + phosphatidylethanolamine (dioctadecanoyl, n-C18:0) | cytosol | 4.1.1.65 | A19A_RS22330 | -
1-octadecanoyl-sn-glycerol 3-phosphate O-acyltransferase (n-C18:0) | 1-octadecanoyl-sn-glycerol 3-phosphate + Octadecanoyl-ACP (n-C18:0ACP) -> acyl carrier protein + 1,2-dioctadecanoyl-sn-glycerol 3-phosphate | cytosol | 2.3.1.51 | WP_000965712.1 or A19A_RS06995 | -
Lysophospholipase L1 (2-acylglycerophosphotidate, n-C18:0) | 1-octadecanoyl-sn-glycerol 3-phosphate + H2O -> Glycerol 3-phosphate + H+ + octadecanoate (n-C18:0) | cytosol | 3.1.1.5 | WP_000487668.1 or A19A_RS03050 | -
glycerol-3-phosphate acyltransferase (C18:1) | Glycerol 3-phosphate + cis-octadec-11-enoyl-[acyl-carrier protein] (n-C18:1) -> 1-octadec-11-enoyl-sn-glycerol 3-phosphate + acyl carrier protein | cytosol | 2.3.1.15 | (WP_001272796.1 or A19A_RS01890) or (A19A_RS15865 and A19A_RS06755) | -
1-octadec-7-enoyl-sn-glycerol 3-phosphate O-acyltransferase (n-C18:1) | 1-octadec-11-enoyl-sn-glycerol 3-phosphate + cis-octadec-11-enoyl-[acyl-carrier protein] (n-C18:1) -> acyl carrier protein + 1,2-dioctadec-11-enoyl-sn-glycerol 3-phosphate | cytosol | 2.3.1.51 | A19A_RS06995 or WP_000965712.1 | -
CDP-diacylglycerol synthetase (n-C18:1) | CTP + H+ + 1,2-dioctadec-11-enoyl-sn-glycerol 3-phosphate -> CDP-1,2-dioctadec-11-enoylglycerol + Diphosphate | cytosol | 2.7.7.41 | A19A_RS19910 or A19A_RS14870 or WP_000922441.1 | -
CDP-Diacylglycerol pyrophostatase (n-C18:1) | CDP-1,2-dioctadec-11-enoylglycerol + H2O -> CMP + 2 H+ + 1,2-dioctadec-11-enoyl-sn-glycerol 3-phosphate | cytosol | 3.6.1.26 | A19A_RS02540 or WP_000709001.1 | -
Phosphatidylglycerol synthase (n-C18:1) | CDP-1,2-dioctadec-11-enoylglycerol + Glycerol 3-phosphate -> CMP + H+ + Phosphatidylglycerophosphate (dioctadec-11-enoyl, n-C18:1) | cytosol | 2.7.8.5 | A19A_RS12680 or WP_001160187.1 or A19A_RS14875 | -
phosphatidylglycerol phosphate phosphatase (n-C18:1) | H2O + Phosphatidylglycerophosphate (dioctadec-11-enoyl, n-C18:1) -> Phosphatidylglycerol (dioctadec-11-enoyl, n-C18:1) + phosphate | cytosol | 3.1.3.27 | (WP_000154049.1 or A19A_RS18800) or (WP_001256553.1 or A19A_RS15260) | -
Phosphatidylserine syntase (n-C18:1) | CDP-1,2-dioctadec-11-enoylglycerol + L-serine -> CMP + H+ + phosphatidylserine (dioctadec-11-enoyl, n-C18:1) | cytosol | 2.7.8.8 | A19A_RS09415 | -
Phosphatidylserine decarboxylase (n-C18:1) | H+ + phosphatidylserine (dioctadec-11-enoyl, n-C18:1) -> CO2 + phosphatidylethanolamine (dioctadec-11-enoyl, n-C18:1) | cytosol | 4.1.1.65 | A19A_RS22330 | -
Lysophospholipase L1 (2-acylglycerophosphotidate, n-C18:1) | 1-octadec-11-enoyl-sn-glycerol 3-phosphate + H2O -> Glycerol 3-phosphate + H+ + octadecenoate (n-C18:1) | cytosol | 3.1.1.5 | WP_000487668.1 or A19A_RS03050 | -
anteisopentadecanoyl-glycerol-3-phosphate O-acyltransferase | fa4coa,Anteiso-C15:0 CoA Anteisopentadecanoyl-CoA + Glycerol 3-phosphate + H+ -> 1-anteisopentadecanoyl-sn-glycerol 3-phosphate (12-methyl-tetradecanoyl, anteiso-C15) + CoA | cytosol | 2.3.1.15 | (WP_001272796.1 or A19A_RS01890) or (A19A_RS15865 and A19A_RS06755) | -
anteisopentadecanoyl-1-acylglycerol-3-phosphate O-acyltransferase | 1-anteisopentadecanoyl-sn-glycerol 3-phosphate (12-methyl-tetradecanoyl, anteiso-C15) + fa4coa,Anteiso-C15:0 CoA Anteisopentadecanoyl-CoA -> CoA + H+ + 1,2-dianteisopentadecanoyl-sn-glycerol 3-phosphate (12-methyl-tetradecanoyl, anteiso-C15) | cytosol | 2.3.1.51 | WP_000965712.1 or A19A_RS06995 | -
anteisopentadecanoyl-phosphatidate cytidylyltransferase | CTP + H+ + 1,2-dianteisopentadecanoyl-sn-glycerol 3-phosphate (12-methyl-tetradecanoyl, anteiso-C15) -> CDP-1,2-dianteisopentadecanoylglycerol (12-methyl-tetradecanoyl, anteiso-C15) + Diphosphate | cytosol | 2.7.7.41 | A19A_RS19910 or A19A_RS14870 or WP_000922441.1 | -
anteisopentadecanoyl-CDPdiacylglycerolsn-glycerol-3-phosphate 3-phosphatidyltransferase | CDP-1,2-dianteisopentadecanoylglycerol (12-methyl-tetradecanoyl, anteiso-C15) + Glycerol 3-phosphate -> CMP + H+ + Phosphatidylglycerophosphate (12-methyl-tetradecanoyl, anteiso-C15) | cytosol | 2.7.8.5 | A19A_RS12680 or WP_001160187.1 or A19A_RS14875 | -
anteisopentadecanoyl-Phosphatidylglycerophosphate phosphohydrolase | H2O + Phosphatidylglycerophosphate (12-methyl-tetradecanoyl, anteiso-C15) -> Phosphatidylglycerol (12-methyl-tetradecanoyl, anteiso-C15) + phosphate | cytosol | 3.1.3.27 | (A19A_RS18800 or WP_000154049.1) or (WP_001256553.1 or A19A_RS15260) | -
anteisopentadecanoyl-CDPdiacylglycerol-serine O-phosphatidyltransferase | CDP-1,2-dianteisopentadecanoylglycerol (12-methyl-tetradecanoyl, anteiso-C15) + L-serine -> CMP + H+ + Phosphatidylserine (12-methyl-tetradecanoyl, anteiso-C15) | cytosol | 2.7.8.8 | A19A_RS09415 | -
anteisopentadecanoyl-phosphatidylserine decarboxylase | H+ + Phosphatidylserine (12-methyl-tetradecanoyl, anteiso-C15) -> CO2 + Phosphatidylethanolamine (12-methyl-tetradecanoyl, anteiso-C15) | cytosol | 4.1.1.65 | A19A_RS22330 | -
anteisoheptadecanoyl-glycerol-3-phosphate O-acyltransferase | fa12coa,Anteiso-C17:0 CoA Anteisoheptadecanoyl-CoA + Glycerol 3-phosphate -> 1-anteisoheptadecanoyl-sn-glycerol 3-phosphate (14-methyl-hexadecanoyl, anteiso-C17) + CoA | cytosol | 2.3.1.15 | (A19A_RS01890 or WP_001272796.1) or (A19A_RS15865 and A19A_RS06755) | -
anteisoheptadecanoyl-1-acylglycerol-3-phosphate O-acyltransferase | 1-anteisoheptadecanoyl-sn-glycerol 3-phosphate (14-methyl-hexadecanoyl, anteiso-C17) + fa12coa,Anteiso-C17:0 CoA Anteisoheptadecanoyl-CoA -> CoA + 1,2-dianteisoheptadecanoyl-sn-glycerol 3-phosphate (14-methyl-hexadecanoyl, anteiso-C17) | cytosol | 2.3.1.51 | WP_000965712.1 or A19A_RS06995 | -
anteisoheptadecanoyl-phosphatidate cytidylyltransferase | CTP + H+ + 1,2-dianteisoheptadecanoyl-sn-glycerol 3-phosphate (14-methyl-hexadecanoyl, anteiso-C17) -> CDP-1,2-dianteisoheptadecanoylglycerol (14-methyl-hexadecanoyl, anteiso-C17) + Diphosphate | cytosol | 2.7.7.41 | A19A_RS19910 or WP_000922441.1 or A19A_RS14870 | -
anteisoheptadecanoyl-CDPdiacylglycerolsn-glycerol-3-phosphate 3-phosphatidyltransferase | CDP-1,2-dianteisoheptadecanoylglycerol (14-methyl-hexadecanoyl, anteiso-C17) + Glycerol 3-phosphate -> CMP + H+ + Phosphatidylglycerophosphate (14-methyl-hexadecanoyl, anteiso-C17) | cytosol | 2.7.8.5 | WP_001160187.1 or A19A_RS12680 or A19A_RS14875 | -
anteisoheptadecanoyl-Phosphatidylglycerophosphate phosphohydrolase | H2O + Phosphatidylglycerophosphate (14-methyl-hexadecanoyl, anteiso-C17) -> Phosphatidylglycerol (14-methyl-hexadecanoyl, anteiso-C17) + phosphate | cytosol | 3.1.3.27 | (A19A_RS18800 or WP_000154049.1) or (A19A_RS15260 or WP_001256553.1) | -
anteisoheptadecanoyl-CDPdiacylglycerol-serine O-phosphatidyltransferase | CDP-1,2-dianteisoheptadecanoylglycerol (14-methyl-hexadecanoyl, anteiso-C17) + L-serine -> CMP + H+ + Phosphatidylserine (14-methyl-hexadecanoyl, anteiso-C17) | cytosol | 2.7.8.8 | A19A_RS09415 | -
anteisoheptadecanoyl-phosphatidylserine decarboxylase | H+ + Phosphatidylserine (14-methyl-hexadecanoyl, anteiso-C17) -> CO2 + Phosphatidylethanolamine (14-methyl-hexadecanoyl, anteiso-C17) | cytosol | 4.1.1.65 | A19A_RS22330 | -